Valine, leucine and isoleucine degradation in Orientia tsutsugamushi str. Boryong
Subsystem of KBase model GCF_000063545.1, a genome-scale metabolic model of Orientia tsutsugamushi str. Boryong. It holds 8 reactions and 1 gene.
The model file names no subsystems; reactions are grouped by the subsystem or pathway that their identifiers have in BiGG, VMH, KEGG or MetaCyc, so a group may be only a fragment of its pathway.

1. L-Isoleucine:2-oxoglutarate aminotransferase (rxn01575_c0), EC 2.6.1.42
   2-Oxoglutarate + L-Isoleucine ⇌ L-Glutamate + 3MOP  (cytosol)
   Genes: OTBS_RS01860

2. L-Valine:2-oxoglutarate aminotransferase (rxn00903_c0), EC 2.6.1.42, 2.6.1.6
   2-Oxoglutarate + L-Valine ⇌ L-Glutamate + 3-Methyl-2-oxobutanoate  (cytosol)
   Genes: OTBS_RS01860

3. L-Leucine:2-oxoglutarate aminotransferase (rxn00806_c0), EC 2.6.1.42, 2.6.1.6, 2.6.1.67
   2-Oxoglutarate + L-Leucine ⇌ L-Glutamate + 4MOP  (cytosol)
   Genes: OTBS_RS01860

4. acetyl-CoA:propanoyl-CoA 2-C-acetyltransferase (rxn00676_c0), EC 2.3.1.16, 2.3.1.9
   Acetyl-CoA + Propionyl-CoA → CoA + 2-Methylacetoacetyl-CoA  (cytosol)

5. (2S,3S)-3-hydroxy-2-methylbutanoyl-CoA:NAD+ oxidoreductase (rxn02933_c0), EC 1.1.1.178, 1.1.1.35
   NADH + H+ + 2-Methylacetoacetyl-CoA → NAD + 2-methyl-3-hydroxy-butyryl-CoA  (cytosol)

6. (2S,3S)-3-Hydroxy-2-methylbutanoyl-CoA hydro-liase (rxn02934_c0), EC 4.2.1.17
   2-methyl-3-hydroxy-butyryl-CoA → H2O + Tiglyl-CoA  (cytosol)

7. (S)-3-Hydroxy-3-methylglutaryl-CoA hydro-lyase (trans-3-methylglutaconyl-CoA-forming) (rxn01504_c0), EC 4.2.1.18
   HMG-CoA → H2O + 3-Methylglutaconyl-CoA  (cytosol)

8. 3-Methylcrotonoyl-CoA:carbon-dioxide ligase (ADP-forming) (rxn02889_c0), EC 6.4.1.4
   ADP + Phosphate + H+ + 3-Methylglutaconyl-CoA → ATP + H2CO3 + Dimethylacryloyl-CoA  (cytosol)